AGORA2 Campylobacter jejuni jejuni ICDCCJ07004: Heme synthesis
Organism: Campylobacter jejuni jejuni ICDCCJ07004
8 reactions and 7 genes.

1. Ferrochelatase, Cytosol
   Fe2+ + Protoporphyrin -> 2 H+ + Protoheme  (cytosol)
   Genes: 6666666.58937.peg.549

2. glutamate-1-semialdehyde aminotransferase, EC 5.4.3.8
   L-Glutamate 1-semialdehyde <-> 5-Amino-4-oxopentanoate  (cytosol)
   Genes: 6666666.58937.peg.977

3. Porphobilinogen Synthase, EC 4.2.1.24
   2 5-Amino-4-oxopentanoate -> 2 H2O + H+ + Porphobilinogen  (cytosol)
   Genes: 6666666.58937.peg.1128

4. Hydroxymethylbilane Synthase, EC 2.5.1.61, 4.3.1.8
   H2O + 4 Porphobilinogen -> Hydroxymethylbilane + 4 Ammonium  (cytosol)
   Genes: 6666666.58937.peg.591

5. Uroporphyrinogen-Iii Synthase, EC 4.2.1.75
   Hydroxymethylbilane -> H2O + Uroporphyrinogen III  (cytosol)
   Genes: 6666666.58937.peg.1227

6. Uroporphyrinogen Decarboxylase (Uroporphyrinogen Iii), EC 4.1.1.37
   4 H+ + Uroporphyrinogen III -> 4 CO2 + Coproporphyrinogen III  (cytosol)
   Genes: 6666666.58937.peg.1401

7. Coproporphyrinogen Oxidase (O2 Required), EC 1.3.3.3
   Coproporphyrinogen III + 2 H+ + O2 -> 2 CO2 + 2 H2O + Protoporphyrinogen IX  (cytosol)
   Genes: 6666666.58937.peg.630

8. uroporphyrinogen decarboxylase (uroporphyrinogen I), EC 4.1.1.37
   UroporphyrinogenI + 4 H+ -> 4 CO2 + Coproporphyrinogen I  (cytosol)
   Genes: 6666666.58937.peg.1401